Metabolic pathways - Allofrancisella inopinata (part 1 of 4)
KEGG pathway aii01100
Organism: Allofrancisella inopinata (Prokaryotes > Bacteria > other Gammaproteobacteria > Allofrancisella)
The steps and any description are KEGG's general ones. This genome's genes are matched to them by orthology.
Class: Pathway map

[Fatty acid biosynthesis, elongation (module M00083, complete in this genome)]
(1) Acetyl-[acyl-carrier protein] + Malonyl-[acyl-carrier protein] <=> Acetoacetyl-[acp]. Acetyl-[acyl-carrier protein] + Malonyl-[acyl-carrier protein] <=> Acetoacetyl-[acp] + CO2 + Acyl-carrier protein (R04355, EC 2.3.1.179). Catalysed by 3-oxoacyl-[acyl-carrier-protein] synthase II: fabF (E4K63_02075).
(2) Acetoacetyl-[acp] <=> (3R)-3-Hydroxybutanoyl-[acyl-carrier protein]. (3R)-3-Hydroxybutanoyl-[acyl-carrier protein] + NADP+ <=> Acetoacetyl-[acp] + NADPH + H+ (R04533, EC 1.1.1.100). Catalysed by 3-oxoacyl-[acyl-carrier protein] reductase: fabG (E4K63_02065).
(3) (3R)-3-Hydroxybutanoyl-[acyl-carrier protein] <=> But-2-enoyl-[acyl-carrier protein]. (3R)-3-Hydroxybutanoyl-[acyl-carrier protein] <=> But-2-enoyl-[acyl-carrier protein] + H2O (R04428, EC 4.2.1.59). Catalysed by 3-hydroxyacyl-[acyl-carrier-protein] dehydratase: fabZ (E4K63_06325).
(4) But-2-enoyl-[acyl-carrier protein] <=> Butyryl-[acp]. Butyryl-[acp] + NAD+ <=> But-2-enoyl-[acyl-carrier protein] + NADH + H+ (R04429, EC 1.3.1.9). Catalysed by enoyl-[acyl-carrier protein] reductase I: E4K63_03090. Alternatively: Butyryl-[acp] + NADP+ <=> But-2-enoyl-[acyl-carrier protein] + NADPH + H+ (R04430, EC 1.3.1.10). Catalysed by enoyl-[acyl-carrier protein] reductase I: E4K63_03090.
(5) Butyryl-[acp] + Malonyl-[acyl-carrier protein] <=> 3-Oxohexanoyl-[acp]. Butyryl-[acp] + Malonyl-[acyl-carrier protein] <=> 3-Oxohexanoyl-[acp] + CO2 + Acyl-carrier protein (R04952, EC 2.3.1.179). Catalysed by 3-oxoacyl-[acyl-carrier-protein] synthase II: fabF.
(6) 3-Oxohexanoyl-[acp] <=> (3R)-3-Hydroxyhexanoyl-[acyl-carrier protein]. (3R)-3-Hydroxyhexanoyl-[acyl-carrier protein] + NADP+ <=> 3-Oxohexanoyl-[acp] + NADPH + H+ (R04953, EC 1.1.1.100). Catalysed by 3-oxoacyl-[acyl-carrier protein] reductase: fabG.
(7) (3R)-3-Hydroxyhexanoyl-[acyl-carrier protein] <=> trans-Hex-2-enoyl-[acp]. (3R)-3-Hydroxyhexanoyl-[acyl-carrier protein] <=> trans-Hex-2-enoyl-[acp] + H2O (R04954, EC 4.2.1.59). Catalysed by 3-hydroxyacyl-[acyl-carrier-protein] dehydratase: fabZ.
(8) trans-Hex-2-enoyl-[acp] <=> Hexanoyl-[acp]. Hexanoyl-[acp] + NAD+ <=> trans-Hex-2-enoyl-[acp] + NADH + H+ (R04955, EC 1.3.1.9). Catalysed by enoyl-[acyl-carrier protein] reductase I: E4K63_03090. Alternatively: Hexanoyl-[acp] + NADP+ <=> trans-Hex-2-enoyl-[acp] + NADPH + H+ (R04956, EC 1.3.1.10). Catalysed by enoyl-[acyl-carrier protein] reductase I: E4K63_03090.
(9) Hexanoyl-[acp] + Malonyl-[acyl-carrier protein] <=> 3-Oxooctanoyl-[acp]. Hexanoyl-[acp] + Malonyl-[acyl-carrier protein] <=> 3-Oxooctanoyl-[acp] + CO2 + Acyl-carrier protein (R04957, EC 2.3.1.179). Catalysed by 3-oxoacyl-[acyl-carrier-protein] synthase II: fabF.
(10) 3-Oxooctanoyl-[acp] <=> (3R)-3-Hydroxyoctanoyl-[acyl-carrier protein]. (3R)-3-Hydroxyoctanoyl-[acyl-carrier protein] + NADP+ <=> 3-Oxooctanoyl-[acp] + NADPH + H+ (R04536, EC 1.1.1.100). Catalysed by 3-oxoacyl-[acyl-carrier protein] reductase: fabG.
(11) (3R)-3-Hydroxyoctanoyl-[acyl-carrier protein] <=> trans-Oct-2-enoyl-[acp]. (3R)-3-Hydroxyoctanoyl-[acyl-carrier protein] <=> trans-Oct-2-enoyl-[acp] + H2O (R04537, EC 4.2.1.59). Catalysed by 3-hydroxyacyl-[acyl-carrier-protein] dehydratase: fabZ.
(12) trans-Oct-2-enoyl-[acp] <=> Octanoyl-[acp]. Octanoyl-[acp] + NAD+ <=> trans-Oct-2-enoyl-[acp] + NADH + H+ (R04958, EC 1.3.1.9). Catalysed by enoyl-[acyl-carrier protein] reductase I: E4K63_03090. Alternatively: Octanoyl-[acp] + NADP+ <=> trans-Oct-2-enoyl-[acp] + NADPH + H+ (R04959, EC 1.3.1.10). Catalysed by enoyl-[acyl-carrier protein] reductase I: E4K63_03090.
(13) Octanoyl-[acp] + Malonyl-[acyl-carrier protein] <=> 3-Oxodecanoyl-[acp]. Octanoyl-[acp] + Malonyl-[acyl-carrier protein] <=> 3-Oxodecanoyl-[acp] + CO2 + Acyl-carrier protein (R04960, EC 2.3.1.179). Catalysed by 3-oxoacyl-[acyl-carrier-protein] synthase II: fabF.
(14) 3-Oxodecanoyl-[acp] <=> (3R)-3-Hydroxydecanoyl-[acyl-carrier protein]. (3R)-3-Hydroxydecanoyl-[acyl-carrier protein] + NADP+ <=> 3-Oxodecanoyl-[acp] + NADPH (R04534, EC 1.1.1.100). Catalysed by 3-oxoacyl-[acyl-carrier protein] reductase: fabG.
(15) (3R)-3-Hydroxydecanoyl-[acyl-carrier protein] <=> trans-Dec-2-enoyl-[acp]. (3R)-3-Hydroxydecanoyl-[acyl-carrier protein] <=> trans-Dec-2-enoyl-[acp] + H2O (R04535, EC 4.2.1.59). Catalysed by 3-hydroxyacyl-[acyl-carrier-protein] dehydratase: fabZ.
(16) trans-Dec-2-enoyl-[acp] <=> Decanoyl-[acp]. Decanoyl-[acp] + NAD+ <=> trans-Dec-2-enoyl-[acp] + NADH + H+ (R04961, EC 1.3.1.9). Catalysed by enoyl-[acyl-carrier protein] reductase I: E4K63_03090. Alternatively: Decanoyl-[acp] + NADP+ <=> trans-Dec-2-enoyl-[acp] + NADPH + H+ (R04962, EC 1.3.1.10). Catalysed by enoyl-[acyl-carrier protein] reductase I: E4K63_03090.
(17) Decanoyl-[acp] + Malonyl-[acyl-carrier protein] <=> 3-Oxododecanoyl-[acp]. Decanoyl-[acp] + Malonyl-[acyl-carrier protein] <=> 3-Oxododecanoyl-[acp] + CO2 + Acyl-carrier protein (R04963, EC 2.3.1.179). Catalysed by 3-oxoacyl-[acyl-carrier-protein] synthase II: fabF.
(18) 3-Oxododecanoyl-[acp] <=> (3R)-3-Hydroxydodecanoyl-[acyl-carrier protein]. (3R)-3-Hydroxydodecanoyl-[acyl-carrier protein] + NADP+ <=> 3-Oxododecanoyl-[acp] + NADPH + H+ (R04964, EC 1.1.1.100). Catalysed by 3-oxoacyl-[acyl-carrier protein] reductase: fabG.
(19) (3R)-3-Hydroxydodecanoyl-[acyl-carrier protein] <=> trans-Dodec-2-enoyl-[acp]. (3R)-3-Hydroxydodecanoyl-[acyl-carrier protein] <=> trans-Dodec-2-enoyl-[acp] + H2O (R04965, EC 4.2.1.59). Catalysed by 3-hydroxyacyl-[acyl-carrier-protein] dehydratase: fabZ.
(20) trans-Dodec-2-enoyl-[acp] <=> Dodecanoyl-[acyl-carrier protein]. Dodecanoyl-[acyl-carrier protein] + NAD+ <=> trans-Dodec-2-enoyl-[acp] + NADH + H+ (R04724, EC 1.3.1.9). Catalysed by enoyl-[acyl-carrier protein] reductase I: E4K63_03090. Alternatively: Dodecanoyl-[acyl-carrier protein] + NADP+ <=> trans-Dodec-2-enoyl-[acp] + NADPH + H+ (R04725, EC 1.3.1.10). Catalysed by enoyl-[acyl-carrier protein] reductase I: E4K63_03090.
(21) Dodecanoyl-[acyl-carrier protein] + Malonyl-[acyl-carrier protein] <=> 3-Oxotetradecanoyl-[acp]. Dodecanoyl-[acyl-carrier protein] + Malonyl-[acyl-carrier protein] <=> 3-Oxotetradecanoyl-[acp] + CO2 + Acyl-carrier protein (R04726, EC 2.3.1.179). Catalysed by 3-oxoacyl-[acyl-carrier-protein] synthase II: fabF.
(22) 3-Oxotetradecanoyl-[acp] <=> (3R)-3-Hydroxytetradecanoyl-[acyl-carrier protein]. (3R)-3-Hydroxytetradecanoyl-[acyl-carrier protein] + NADP+ <=> 3-Oxotetradecanoyl-[acp] + NADPH + H+ (R04566, EC 1.1.1.100). Catalysed by 3-oxoacyl-[acyl-carrier protein] reductase: fabG.
(23) (3R)-3-Hydroxytetradecanoyl-[acyl-carrier protein] <=> trans-Tetradec-2-enoyl-[acp]. (3R)-3-Hydroxytetradecanoyl-[acyl-carrier protein] <=> trans-Tetradec-2-enoyl-[acp] + H2O (R04568, EC 4.2.1.59). Catalysed by 3-hydroxyacyl-[acyl-carrier-protein] dehydratase: fabZ.
(24) trans-Tetradec-2-enoyl-[acp] <=> Tetradecanoyl-[acp]. Tetradecanoyl-[acp] + NAD+ <=> trans-Tetradec-2-enoyl-[acp] + NADH + H+ (R04966, EC 1.3.1.9). Catalysed by enoyl-[acyl-carrier protein] reductase I: E4K63_03090. Alternatively: Tetradecanoyl-[acp] + NADP+ <=> trans-Tetradec-2-enoyl-[acp] + NADPH + H+ (R04967, EC 1.3.1.10). Catalysed by enoyl-[acyl-carrier protein] reductase I: E4K63_03090.
(25) Tetradecanoyl-[acp] + Malonyl-[acyl-carrier protein] <=> 3-Oxohexadecanoyl-[acp]. Tetradecanoyl-[acp] + Malonyl-[acyl-carrier protein] <=> 3-Oxohexadecanoyl-[acp] + CO2 + Acyl-carrier protein (R04968, EC 2.3.1.179). Catalysed by 3-oxoacyl-[acyl-carrier-protein] synthase II: fabF.
(26) 3-Oxohexadecanoyl-[acp] <=> (3R)-3-Hydroxypalmitoyl-[acyl-carrier protein]. (3R)-3-Hydroxypalmitoyl-[acyl-carrier protein] + NADP+ <=> 3-Oxohexadecanoyl-[acp] + NADPH + H+ (R04543, EC 1.1.1.100). Catalysed by 3-oxoacyl-[acyl-carrier protein] reductase: fabG.
(27) (3R)-3-Hydroxypalmitoyl-[acyl-carrier protein] <=> trans-Hexadec-2-enoyl-[acp]. (3R)-3-Hydroxypalmitoyl-[acyl-carrier protein] <=> trans-Hexadec-2-enoyl-[acp] + H2O (R04544, EC 4.2.1.59). Catalysed by 3-hydroxyacyl-[acyl-carrier-protein] dehydratase: fabZ.
(28) trans-Hexadec-2-enoyl-[acp] <=> Hexadecanoyl-[acp]. Hexadecanoyl-[acp] + NAD+ <=> trans-Hexadec-2-enoyl-[acp] + NADH + H+ (R04969, EC 1.3.1.9). Catalysed by enoyl-[acyl-carrier protein] reductase I: E4K63_03090. Alternatively: Hexadecanoyl-[acp] + NADP+ <=> trans-Hexadec-2-enoyl-[acp] + NADPH + H+ (R04970, EC 1.3.1.10). Catalysed by enoyl-[acyl-carrier protein] reductase I: E4K63_03090.

[Citrate cycle (TCA cycle, Krebs cycle) (module M00009, complete in this genome)]
(1) Acetyl-CoA + Oxaloacetate <=> Citrate. Citrate + CoA <=> Acetyl-CoA + H2O + Oxaloacetate (R00351, EC 2.3.3.1). Catalysed by citrate synthase: E4K63_07850.
(2) Citrate <=> Isocitrate. Citrate <=> cis-Aconitate + H2O (R01325, EC 4.2.1.3). Catalysed by aconitate hydratase A / 2-methylisocitrate dehydratase: acnA (E4K63_01075). Then: Isocitrate <=> cis-Aconitate + H2O (R01900, EC 4.2.1.3). Catalysed by aconitate hydratase A / 2-methylisocitrate dehydratase: acnA. Alternatively: Citrate <=> Isocitrate (R01324, EC 4.2.1.3). Catalysed by aconitate hydratase A / 2-methylisocitrate dehydratase: acnA.
(3) Isocitrate <=> 2-Oxoglutarate. Isocitrate + NADP+ <=> Oxalosuccinate + NADPH + H+ (R01899, EC 1.1.1.42). Catalysed by isocitrate dehydrogenase: E4K63_02135. Then: Oxalosuccinate <=> 2-Oxoglutarate + CO2 (R00268, EC 1.1.1.42). Catalysed by isocitrate dehydrogenase: E4K63_02135. Alternatively: Isocitrate + NADP+ <=> 2-Oxoglutarate + CO2 + NADPH + H+ (R00267, EC 1.1.1.42). Catalysed by isocitrate dehydrogenase: E4K63_02135.
(4) 2-Oxoglutarate + Enzyme N6-(lipoyl)lysine => [Dihydrolipoyllysine-residue succinyltransferase] S-succinyldihydrolipoyllysine. 2-Oxoglutarate + Thiamin diphosphate <=> 3-Carboxy-1-hydroxypropyl-ThPP + CO2 (R00621, EC 1.2.4.2). Catalysed by 2-oxoglutarate dehydrogenase E1 component: E4K63_07825. Then: 3-Carboxy-1-hydroxypropyl-ThPP + Enzyme N6-(lipoyl)lysine <=> [Dihydrolipoyllysine-residue succinyltransferase] S-succinyldihydrolipoyllysine + Thiamin diphosphate (R03316, EC 1.2.4.2). Catalysed by 2-oxoglutarate dehydrogenase E1 component: E4K63_07825. Alternatively: 2-Oxoglutarate + Enzyme N6-(lipoyl)lysine <=> [Dihydrolipoyllysine-residue succinyltransferase] S-succinyldihydrolipoyllysine + CO2 (R01700, EC 1.2.4.2). Catalysed by 2-oxoglutarate dehydrogenase E1 component: E4K63_07825.
(5) [Dihydrolipoyllysine-residue succinyltransferase] S-succinyldihydrolipoyllysine => Succinyl-CoA + Enzyme N6-(dihydrolipoyl)lysine. Succinyl-CoA + Enzyme N6-(dihydrolipoyl)lysine <=> CoA + [Dihydrolipoyllysine-residue succinyltransferase] S-succinyldihydrolipoyllysine (R02570, EC 2.3.1.61). Catalysed by 2-oxoglutarate dehydrogenase E2 component (dihydrolipoamide succinyltransferase): odhB (E4K63_07820).
(6) Enzyme N6-(dihydrolipoyl)lysine <=> Enzyme N6-(lipoyl)lysine. Enzyme N6-(dihydrolipoyl)lysine + NAD+ <=> Enzyme N6-(lipoyl)lysine + NADH + H+ (R07618, EC 1.8.1.4). Catalysed by dihydrolipoyl dehydrogenase: lpdA (E4K63_06415).
(7) Succinyl-CoA <=> Succinate. ATP + Succinate + CoA <=> ADP + Orthophosphate + Succinyl-CoA (R00405, EC 6.2.1.5). Catalysed by succinyl-CoA synthetase alpha subunit: sucD (E4K63_02645); succinyl-CoA synthetase beta subunit: sucC (E4K63_02650).
(8) Succinate <=> Fumarate. Quinone + Succinate <=> Hydroquinone + Fumarate (R02164, EC 1.3.5.1). Catalysed by succinate dehydrogenase flavoprotein subunit: sdhA (E4K63_07835); succinate dehydrogenase iron-sulfur subunit: E4K63_07830; succinate dehydrogenase cytochrome b subunit: sdhC (E4K63_07845); succinate dehydrogenase membrane anchor subunit: sdhD (E4K63_07840).
(9) Fumarate <=> (S)-Malate. (S)-Malate <=> Fumarate + H2O (R01082, EC 4.2.1.2). Catalysed by fumarate hydratase, class I: E4K63_01035; fumarate hydratase, class II: E4K63_03455.
(10) (S)-Malate <=> Oxaloacetate. (S)-Malate + NAD+ <=> Oxaloacetate + NADH + H+ (R00342, EC 1.1.1.37). Catalysed by malate dehydrogenase: mdh (E4K63_03580).

[De novo purine biosynthesis, PRPP + glutamine => IMP (module M00048, complete in this genome)]
(1) 5-Phospho-alpha-D-ribose 1-diphosphate + L-Glutamine <=> 5-Phosphoribosylamine. 5-Phosphoribosylamine + Diphosphate + L-Glutamate <=> L-Glutamine + 5-Phospho-alpha-D-ribose 1-diphosphate + H2O (R01072, EC 2.4.2.14). Catalysed by amidophosphoribosyltransferase: purF (E4K63_00585).
(2) 5-Phosphoribosylamine <=> 5'-Phosphoribosylglycinamide. ATP + 5-Phosphoribosylamine + Glycine <=> ADP + Orthophosphate + 5'-Phosphoribosylglycinamide (R04144, EC 6.3.4.13). Catalysed by fusion protein PurCD: E4K63_02420.
(3) 5'-Phosphoribosylglycinamide <=> 5'-Phosphoribosyl-N-formylglycinamide. 10-Formyltetrahydrofolate + 5'-Phosphoribosylglycinamide <=> Tetrahydrofolate + 5'-Phosphoribosyl-N-formylglycinamide (R04325, EC 2.1.2.2). Catalysed by phosphoribosylglycinamide formyltransferase 1: purN (E4K63_02425).
(4) 5'-Phosphoribosyl-N-formylglycinamide <=> 2-(Formamido)-N1-(5'-phosphoribosyl)acetamidine. ATP + 5'-Phosphoribosyl-N-formylglycinamide + L-Glutamine + H2O <=> ADP + Orthophosphate + 2-(Formamido)-N1-(5'-phosphoribosyl)acetamidine + L-Glutamate (R04463, EC 6.3.5.3). Catalysed by phosphoribosylformylglycinamidine synthase: purL (E4K63_00590).
(5) 2-(Formamido)-N1-(5'-phosphoribosyl)acetamidine <=> Aminoimidazole ribotide. ATP + 2-(Formamido)-N1-(5'-phosphoribosyl)acetamidine <=> ADP + Orthophosphate + Aminoimidazole ribotide (R04208, EC 6.3.3.1). Catalysed by phosphoribosylformylglycinamidine cyclo-ligase: E4K63_02415.
(6) Aminoimidazole ribotide <=> 5-Carboxyamino-1-(5-phospho-D-ribosyl)imidazole. ATP + Aminoimidazole ribotide + HCO3- <=> ADP + Orthophosphate + 5-Carboxyamino-1-(5-phospho-D-ribosyl)imidazole (R07404, EC 6.3.4.18). Catalysed by 5-(carboxyamino)imidazole ribonucleotide synthase: E4K63_02435.
(7) 5-Carboxyamino-1-(5-phospho-D-ribosyl)imidazole <=> 1-(5-Phospho-D-ribosyl)-5-amino-4-imidazolecarboxylate (R07405, EC 5.4.99.18). Catalysed by 5-(carboxyamino)imidazole ribonucleotide mutase: purE (E4K63_02430).
(8) 1-(5-Phospho-D-ribosyl)-5-amino-4-imidazolecarboxylate <=> 1-(5'-Phosphoribosyl)-5-amino-4-(N-succinocarboxamide)-imidazole. ATP + 1-(5-Phospho-D-ribosyl)-5-amino-4-imidazolecarboxylate + L-Aspartate <=> ADP + Orthophosphate + 1-(5'-Phosphoribosyl)-5-amino-4-(N-succinocarboxamide)-imidazole (R04591, EC 6.3.2.6). Catalysed by fusion protein PurCD: E4K63_02420.
(9) 1-(5'-Phosphoribosyl)-5-amino-4-(N-succinocarboxamide)-imidazole <=> 1-(5'-Phosphoribosyl)-5-amino-4-imidazolecarboxamide. 1-(5'-Phosphoribosyl)-5-amino-4-(N-succinocarboxamide)-imidazole <=> Fumarate + 1-(5'-Phosphoribosyl)-5-amino-4-imidazolecarboxamide (R04559, EC 4.3.2.2). Catalysed by adenylosuccinate lyase: E4K63_00595.
(10) 1-(5'-Phosphoribosyl)-5-amino-4-imidazolecarboxamide <=> 1-(5'-Phosphoribosyl)-5-formamido-4-imidazolecarboxamide. 10-Formyltetrahydrofolate + 1-(5'-Phosphoribosyl)-5-amino-4-imidazolecarboxamide <=> Tetrahydrofolate + 1-(5'-Phosphoribosyl)-5-formamido-4-imidazolecarboxamide (R04560, EC 2.1.2.3). Catalysed by phosphoribosylaminoimidazolecarboxamide formyltransferase / IMP cyclohydrolase: purH (E4K63_07375).
(11) 1-(5'-Phosphoribosyl)-5-formamido-4-imidazolecarboxamide <=> IMP. IMP + H2O <=> 1-(5'-Phosphoribosyl)-5-formamido-4-imidazolecarboxamide (R01127, EC 3.5.4.10). Catalysed by phosphoribosylaminoimidazolecarboxamide formyltransferase / IMP cyclohydrolase: purH.

[Deoxyribonucleotide biosynthesis, ADP/GDP/CDP/UDP => dATP/dGTP/dCTP/dUTP (module M00053, complete in this genome)]
(1) ADP <=> dADP. dADP + Thioredoxin disulfide + H2O <=> Thioredoxin + ADP (R02017, EC 1.17.4.1). Catalysed by ribonucleoside-diphosphate reductase alpha chain: E4K63_03575; ribonucleoside-diphosphate reductase beta chain: E4K63_03565.
(2) dADP <=> dATP. ATP + dADP <=> ADP + dATP (R01137, EC 2.7.4.6). Catalysed by nucleoside-diphosphate kinase: E4K63_07020.
(3) New starting compound: GDP <=> dGDP. dGDP + Thioredoxin disulfide + H2O <=> GDP + Thioredoxin (R02019, EC 1.17.4.1). Catalysed by ribonucleoside-diphosphate reductase alpha chain: E4K63_03575; ribonucleoside-diphosphate reductase beta chain: E4K63_03565.
(4) dGDP <=> dGTP. ATP + dGDP <=> ADP + dGTP (R01857, EC 2.7.4.6). Catalysed by nucleoside-diphosphate kinase: E4K63_07020.
(5) New starting compound: CDP <=> dCDP. dCDP + Thioredoxin disulfide + H2O <=> Thioredoxin + CDP (R02024, EC 1.17.4.1). Catalysed by ribonucleoside-diphosphate reductase alpha chain: E4K63_03575; ribonucleoside-diphosphate reductase beta chain: E4K63_03565.
(6) dCDP <=> dCTP. ATP + dCDP <=> ADP + dCTP (R02326, EC 2.7.4.6). Catalysed by nucleoside-diphosphate kinase: E4K63_07020.
(7) New starting compound: UDP <=> dUDP. dUDP + Thioredoxin disulfide + H2O <=> Thioredoxin + UDP (R02018, EC 1.17.4.1). Catalysed by ribonucleoside-diphosphate reductase alpha chain: E4K63_03575; ribonucleoside-diphosphate reductase beta chain: E4K63_03565.
(8) dUDP <=> dUTP. ATP + dUDP <=> ADP + dUTP (R02331, EC 2.7.4.6). Catalysed by nucleoside-diphosphate kinase: E4K63_07020.

[Gluconeogenesis, oxaloacetate => fructose-6P (module M00003, complete in this genome)]
(1) Oxaloacetate <=> Phosphoenolpyruvate. ATP + Oxaloacetate <=> ADP + Phosphoenolpyruvate + CO2 (R00341, EC 4.1.1.49). Catalysed by phosphoenolpyruvate carboxykinase (ATP): E4K63_02080.
(2) Phosphoenolpyruvate <=> 2-Phospho-D-glycerate. 2-Phospho-D-glycerate <=> Phosphoenolpyruvate + H2O (R00658, EC 4.2.1.11). Catalysed by enolase 1/2/3: E4K63_02760.
(3) 2-Phospho-D-glycerate <=> 3-Phospho-D-glycerate (R01518, EC 5.4.2.12). Catalysed by 2,3-bisphosphoglycerate-independent phosphoglycerate mutase: E4K63_05430.
(4) 3-Phospho-D-glycerate <=> 3-Phospho-D-glyceroyl phosphate. ATP + 3-Phospho-D-glycerate <=> ADP + 3-Phospho-D-glyceroyl phosphate (R01512, EC 2.7.2.3). Catalysed by phosphoglycerate kinase: E4K63_02025.
(5) 3-Phospho-D-glyceroyl phosphate <=> D-Glyceraldehyde 3-phosphate. D-Glyceraldehyde 3-phosphate + Orthophosphate + NAD+ <=> 3-Phospho-D-glyceroyl phosphate + NADH + H+ (R01061, EC 1.2.1.12). Catalysed by glyceraldehyde 3-phosphate dehydrogenase (phosphorylating): gap (E4K63_02030).
(6) D-Glyceraldehyde 3-phosphate <=> Glycerone phosphate (R01015, EC 5.3.1.1). Catalysed by triosephosphate isomerase (TIM): E4K63_07805.
(7) Glycerone phosphate + D-Glyceraldehyde 3-phosphate <=> D-Fructose 1,6-bisphosphate. D-Fructose 1,6-bisphosphate <=> Glycerone phosphate + D-Glyceraldehyde 3-phosphate (R01068, EC 4.1.2.13). Catalysed by fructose-bisphosphate aldolase, class II: E4K63_02015.
(8) D-Fructose 1,6-bisphosphate <=> D-Fructose 6-phosphate. D-Fructose 1,6-bisphosphate + H2O <=> D-Fructose 6-phosphate + Orthophosphate (R00762, EC 3.1.3.11). Catalysed by fructose-1,6-bisphosphatase II: glpX (E4K63_06910).

[UDP-MurNAc biosynthesis, Fru-6P => UDP-MurNAc (module M00995, complete in this genome)]
(1) D-Fructose 6-phosphate <=> D-Glucosamine 6-phosphate. L-Glutamine + D-Fructose 6-phosphate <=> L-Glutamate + D-Glucosamine 6-phosphate (R00768, EC 2.6.1.16). Catalysed by glutamine---fructose-6-phosphate transaminase (isomerizing): E4K63_03340, glmS (E4K63_06140).
(2) D-Glucosamine 6-phosphate <=> alpha-D-Glucosamine 1-phosphate. alpha-D-Glucosamine 1-phosphate <=> D-Glucosamine 6-phosphate (R02060, EC 5.4.2.10). Catalysed by phosphoglucosamine mutase: E4K63_07810.
(3) alpha-D-Glucosamine 1-phosphate <=> N-Acetyl-alpha-D-glucosamine 1-phosphate. Acetyl-CoA + alpha-D-Glucosamine 1-phosphate <=> CoA + N-Acetyl-alpha-D-glucosamine 1-phosphate (R05332, EC 2.3.1.157). Catalysed by bifunctional UDP-N-acetylglucosamine pyrophosphorylase / glucosamine-1-phosphate N-acetyltransferase: glmU (E4K63_06145).
(4) N-Acetyl-alpha-D-glucosamine 1-phosphate <=> UDP-N-acetyl-alpha-D-glucosamine. UTP + N-Acetyl-alpha-D-glucosamine 1-phosphate <=> Diphosphate + UDP-N-acetyl-alpha-D-glucosamine (R00416, EC 2.7.7.23). Catalysed by bifunctional UDP-N-acetylglucosamine pyrophosphorylase / glucosamine-1-phosphate N-acetyltransferase: glmU.
(5) UDP-N-acetyl-alpha-D-glucosamine <=> UDP-N-acetyl-3-(1-carboxyvinyl)-D-glucosamine. Phosphoenolpyruvate + UDP-N-acetyl-alpha-D-glucosamine <=> UDP-N-acetyl-3-(1-carboxyvinyl)-D-glucosamine + Orthophosphate (R00660, EC 2.5.1.7). Catalysed by UDP-N-acetylglucosamine 1-carboxyvinyltransferase: E4K63_01635.
(6) UDP-N-acetyl-3-(1-carboxyvinyl)-D-glucosamine <=> UDP-N-acetylmuramate. UDP-N-acetylmuramate + NAD+ <=> UDP-N-acetyl-3-(1-carboxyvinyl)-D-glucosamine + NADH + H+ (R03191, EC 1.3.1.98). Catalysed by UDP-N-acetylmuramate dehydrogenase: murB (E4K63_01640). Alternatively: UDP-N-acetylmuramate + NADP+ <=> UDP-N-acetyl-3-(1-carboxyvinyl)-D-glucosamine + NADPH + H+ (R03192, EC 1.3.1.98). Catalysed by UDP-N-acetylmuramate dehydrogenase: murB.

[Tryptophan biosynthesis, chorismate => tryptophan (module M00023, complete in this genome)]
(1) Chorismate <=> Anthranilate. Chorismate + Ammonia <=> Anthranilate + Pyruvate + H2O (R00985, EC 4.1.3.27). Catalysed by anthranilate synthase component I: E4K63_08080; anthranilate synthase component II: E4K63_04285, E4K63_08075. Alternatively: Chorismate + L-Glutamine <=> Anthranilate + Pyruvate + L-Glutamate (R00986, EC 4.1.3.27). Catalysed by anthranilate synthase component I: E4K63_08080; anthranilate synthase component II: E4K63_04285, E4K63_08075.
(2) Anthranilate <=> N-(5-Phospho-D-ribosyl)anthranilate. N-(5-Phospho-D-ribosyl)anthranilate + Diphosphate <=> Anthranilate + 5-Phospho-alpha-D-ribose 1-diphosphate (R01073, EC 2.4.2.18). Catalysed by anthranilate phosphoribosyltransferase: trpD (E4K63_08070).
(3) N-(5-Phospho-D-ribosyl)anthranilate <=> 1-(2-Carboxyphenylamino)-1-deoxy-D-ribulose 5-phosphate (R03509, EC 5.3.1.24). Catalysed by indole-3-glycerol phosphate synthase / phosphoribosylanthranilate isomerase: trpCF (E4K63_07590).
(4) 1-(2-Carboxyphenylamino)-1-deoxy-D-ribulose 5-phosphate <=> Indoleglycerol phosphate. 1-(2-Carboxyphenylamino)-1-deoxy-D-ribulose 5-phosphate <=> Indoleglycerol phosphate + CO2 + H2O (R03508, EC 4.1.1.48). Catalysed by indole-3-glycerol phosphate synthase / phosphoribosylanthranilate isomerase: trpCF.
(5) Indoleglycerol phosphate <=> L-Tryptophan. L-Serine + Indoleglycerol phosphate <=> L-Tryptophan + D-Glyceraldehyde 3-phosphate + H2O (R02722, EC 4.2.1.20). Catalysed by tryptophan synthase alpha chain: trpA (E4K63_00430); tryptophan synthase beta chain: trpB (E4K63_00425).

[Pyrimidine deoxyribonucleotide biosynthesis, UDP => dTTP (module M00938, complete in this genome)]
(1) UDP <=> dUDP. Reaction R02018 (E4K63_03575, E4K63_03565), as in step 7 of module M00053.
(2) dUDP <=> dUTP. Reaction R02331 (E4K63_07020), as in step 8 of module M00053.
(3) dUTP <=> dUMP. dUTP + H2O <=> dUMP + Diphosphate (R02100, EC 3.6.1.23). Catalysed by dUTP diphosphatase: E4K63_07210.
(4) dUMP <=> dTMP. dUMP + 5,10-Methylenetetrahydrofolate <=> Dihydrofolate + dTMP (R02101, EC 2.1.1.45). Catalysed by thymidylate synthase: E4K63_04730.
(5) dTMP <=> dTDP. ATP + dTMP <=> ADP + dTDP (R02094, EC 2.7.4.9). Catalysed by dTMP kinase: E4K63_01185.
(6) dTDP <=> dTTP. ATP + dTDP <=> ADP + dTTP (R02093, EC 2.7.4.6). Catalysed by nucleoside-diphosphate kinase: E4K63_07020.

[Guanine ribonucleotide biosynthesis, IMP => GDP,GTP (module M00050, complete in this genome)]
(1) IMP <=> Xanthosine 5'-phosphate. IMP + NAD+ + H2O <=> Xanthosine 5'-phosphate + NADH + H+ (R01130, EC 1.1.1.205). Catalysed by IMP dehydrogenase: guaB (E4K63_05365).
(2) Xanthosine 5'-phosphate <=> GMP. ATP + Xanthosine 5'-phosphate + Ammonia <=> AMP + Diphosphate + GMP (R01230, EC 6.3.5.2). Catalysed by GMP synthase (glutamine-hydrolysing): guaA (E4K63_04380). Alternatively: ATP + Xanthosine 5'-phosphate + L-Glutamine + H2O <=> AMP + Diphosphate + GMP + L-Glutamate (R01231, EC 6.3.5.2). Catalysed by GMP synthase (glutamine-hydrolysing): guaA.
(3) GMP <=> GDP. ATP + GMP <=> ADP + GDP (R00332, EC 2.7.4.8). Catalysed by guanylate kinase: E4K63_04775.
(4) GDP <=> GTP. ATP + GDP <=> ADP + GTP (R00330, EC 2.7.4.6). Catalysed by nucleoside-diphosphate kinase: E4K63_07020.

[Pyrimidine ribonucleotide biosynthesis, UMP => UDP/UTP,CDP/CTP (module M00052, complete in this genome)]
(1) UMP <=> UDP. ATP + UMP <=> ADP + UDP (R00158, EC 2.7.4.22). Catalysed by uridylate kinase: E4K63_07230.
(2) UDP <=> UTP. ATP + UDP <=> ADP + UTP (R00156, EC 2.7.4.6). Catalysed by nucleoside-diphosphate kinase: E4K63_07020.
(3) UTP <=> CTP. ATP + UTP + Ammonia <=> ADP + Orthophosphate + CTP (R00571, EC 6.3.4.2). Catalysed by CTP synthase: E4K63_07025. Alternatively: ATP + UTP + L-Glutamine + H2O <=> ADP + Orthophosphate + CTP + L-Glutamate (R00573, EC 6.3.4.2). Catalysed by CTP synthase: E4K63_07025.
(4) CTP <=> CDP. ATP + CDP <=> ADP + CTP (R00570, EC 2.7.4.6). Catalysed by nucleoside-diphosphate kinase: E4K63_07020.

[Pentose phosphate pathway, non-oxidative phase, fructose-6P => ribose-5P (module M00007, complete in this genome)]
(1) D-Fructose 6-phosphate + D-Glyceraldehyde 3-phosphate <=> D-Erythrose 4-phosphate + D-Xylulose 5-phosphate (R01067, EC 2.2.1.1). Catalysed by transketolase: tkt (E4K63_02035).
(2) D-Erythrose 4-phosphate + D-Fructose 6-phosphate <=> Sedoheptulose 7-phosphate + D-Glyceraldehyde 3-phosphate. Sedoheptulose 7-phosphate + D-Glyceraldehyde 3-phosphate <=> D-Erythrose 4-phosphate + D-Fructose 6-phosphate (R08575, EC 2.2.1.2). Catalysed by transaldolase: tal (E4K63_04045).
(3) Sedoheptulose 7-phosphate + D-Glyceraldehyde 3-phosphate <=> D-Ribose 5-phosphate + D-Xylulose 5-phosphate (R01641, EC 2.2.1.1). Catalysed by transketolase: tkt.
(4) D-Xylulose 5-phosphate <=> D-Ribulose 5-phosphate. D-Ribulose 5-phosphate <=> D-Xylulose 5-phosphate (R01529, EC 5.1.3.1). Catalysed by ribulose-phosphate 3-epimerase: rpe (E4K63_03100).
(5) D-Ribulose 5-phosphate <=> D-Ribose 5-phosphate. D-Ribose 5-phosphate <=> D-Ribulose 5-phosphate (R01056, EC 5.3.1.6). Catalysed by ribose 5-phosphate isomerase A: rpiA (E4K63_05140).

[Coenzyme A biosynthesis, pantothenate => CoA (module M00120, complete in this genome)]
(1) Pantothenate <=> D-4'-Phosphopantothenate. ATP + Pantothenate <=> ADP + D-4'-Phosphopantothenate (R03018, EC 2.7.1.33). Catalysed by type III pantothenate kinase: E4K63_01165.
(2) D-4'-Phosphopantothenate <=> (R)-4'-Phosphopantothenoyl-L-cysteine. CTP + D-4'-Phosphopantothenate + L-Cysteine <=> CMP + Diphosphate + (R)-4'-Phosphopantothenoyl-L-cysteine (R04231, EC 6.3.2.5). Catalysed by phosphopantothenoylcysteine decarboxylase / phosphopantothenate---cysteine ligase: coaBC (E4K63_03950).
(3) (R)-4'-Phosphopantothenoyl-L-cysteine <=> Pantetheine 4'-phosphate. (R)-4'-Phosphopantothenoyl-L-cysteine <=> Pantetheine 4'-phosphate + CO2 (R03269, EC 4.1.1.36). Catalysed by phosphopantothenoylcysteine decarboxylase / phosphopantothenate---cysteine ligase: coaBC.
(4) Pantetheine 4'-phosphate <=> Dephospho-CoA. ATP + Pantetheine 4'-phosphate <=> Diphosphate + Dephospho-CoA (R03035, EC 2.7.7.3). Catalysed by pantetheine-phosphate adenylyltransferase: coaD (E4K63_05200).
(5) Dephospho-CoA <=> CoA. ATP + Dephospho-CoA <=> ADP + CoA (R00130, EC 2.7.1.24). Catalysed by dephospho-CoA kinase: E4K63_06655.

[Biotin biosynthesis, pimeloyl-ACP/CoA => biotin (module M00123, complete in this genome)]
(1) Pimeloyl-[acyl-carrier protein] <=> 8-Amino-7-oxononanoate. Pimeloyl-[acyl-carrier protein] + L-Alanine <=> 8-Amino-7-oxononanoate + Acyl-carrier protein + CO2 (R10124, EC 2.3.1.47). Catalysed by 8-amino-7-oxononanoate synthase: E4K63_04755, E4K63_06635.
(2) New starting compound: Pimeloyl-CoA <=> 8-Amino-7-oxononanoate. Pimeloyl-CoA + L-Alanine <=> 8-Amino-7-oxononanoate + CoA + CO2 (R03210, EC 2.3.1.47). Catalysed by 8-amino-7-oxononanoate synthase: E4K63_04755, E4K63_06635.
(3) 8-Amino-7-oxononanoate <=> 7,8-Diaminononanoate. S-Adenosyl-L-methionine + 8-Amino-7-oxononanoate <=> S-Adenosyl-4-methylthio-2-oxobutanoate + 7,8-Diaminononanoate (R03231, EC 2.6.1.62). Catalysed by adenosylmethionine---8-amino-7-oxononanoate aminotransferase: bioA (E4K63_04745).
(4) 7,8-Diaminononanoate <=> Dethiobiotin. ATP + 7,8-Diaminononanoate + CO2 <=> ADP + Orthophosphate + Dethiobiotin (R03182, EC 6.3.3.3). Catalysed by dethiobiotin synthetase: bioD (E4K63_04765).
(5) Dethiobiotin <=> Biotin. Dethiobiotin + Sulfur donor + 2 S-Adenosyl-L-methionine + 2 e- + 2 H+ <=> Biotin + 2 L-Methionine + 2 5'-Deoxyadenosine (R01078, EC 2.8.1.6). Catalysed by biotin synthase: bioB (E4K63_04750).

[Adenine ribonucleotide biosynthesis, IMP => ADP,ATP (module M00049, complete in this genome)]
(1) IMP <=> N6-(1,2-Dicarboxyethyl)-AMP. GTP + IMP + L-Aspartate <=> GDP + Orthophosphate + N6-(1,2-Dicarboxyethyl)-AMP (R01135, EC 6.3.4.4). Catalysed by adenylosuccinate synthase: E4K63_07370.
(2) N6-(1,2-Dicarboxyethyl)-AMP <=> AMP. N6-(1,2-Dicarboxyethyl)-AMP <=> Fumarate + AMP (R01083, EC 4.3.2.2). Catalysed by adenylosuccinate lyase: E4K63_00595.
(3) AMP <=> ADP. ATP + AMP <=> 2 ADP (R00127, EC 2.7.4.3). Catalysed by adenylate kinase: E4K63_03885.
(4) ADP <=> ATP. ATP + NDP <=> ADP + Nucleoside triphosphate (R00331, EC 2.7.4.6). Catalysed by nucleoside-diphosphate kinase: E4K63_07020.

[CMP-KDO biosynthesis, ribulose-5P => CMP-KDO (module M00063, complete in this genome)]
(1) D-Ribulose 5-phosphate <=> D-Arabinose 5-phosphate. D-Arabinose 5-phosphate <=> D-Ribulose 5-phosphate (R01530, EC 5.3.1.13). Catalysed by arabinose-5-phosphate isomerase: E4K63_03095.
(2) D-Arabinose 5-phosphate <=> 3-Deoxy-D-manno-octulosonate 8-phosphate. 3-Deoxy-D-manno-octulosonate 8-phosphate + Orthophosphate <=> Phosphoenolpyruvate + D-Arabinose 5-phosphate + H2O (R03254, EC 2.5.1.55). Catalysed by 2-dehydro-3-deoxyphosphooctonate aldolase (KDO 8-P synthase): E4K63_02725.
(3) 3-Deoxy-D-manno-octulosonate 8-phosphate <=> 3-Deoxy-D-manno-octulosonate. 3-Deoxy-D-manno-octulosonate 8-phosphate + H2O <=> 3-Deoxy-D-manno-octulosonate + Orthophosphate (R03350, EC 3.1.3.45). Catalysed by 3-deoxy-D-manno-octulosonate 8-phosphate phosphatase (KDO 8-P phosphatase): E4K63_05090.
(4) 3-Deoxy-D-manno-octulosonate <=> CMP-3-deoxy-D-manno-octulosonate. CTP + 3-Deoxy-D-manno-octulosonate <=> Diphosphate + CMP-3-deoxy-D-manno-octulosonate (R03351, EC 2.7.7.38). Catalysed by 3-deoxy-manno-octulosonate cytidylyltransferase (CMP-KDO synthetase): kdsB (E4K63_04815).

[Glycine cleavage system (module M00621, complete in this genome)]
(1) Glycine + Lipoylprotein <=> [Protein]-S8-aminomethyldihydrolipoyllysine + CO2 (R03425, EC 1.4.4.2). Catalysed by glycine cleavage system P protein (glycine dehydrogenase) subunit 1: E4K63_03305; glycine cleavage system P protein (glycine dehydrogenase) subunit 2: E4K63_03310.
(2) [Protein]-S8-aminomethyldihydrolipoyllysine + Tetrahydrofolate <=> Dihydrolipoylprotein + 5,10-Methylenetetrahydrofolate + Ammonia (R04125, EC 2.1.2.10). Catalysed by glycine cleavage system T protein (aminomethyltransferase): gcvT (E4K63_03295).
(3) Dihydrolipoylprotein <=> Lipoylprotein. Dihydrolipoylprotein + NAD+ <=> Lipoylprotein + NADH + H+ (R03815, EC 1.8.1.4). Catalysed by dihydrolipoyl dehydrogenase: lpdA.
(4) From the substrate of step 2: Glycine + Tetrahydrofolate <=> Ammonia + 5,10-Methylenetetrahydrofolate. Glycine + Tetrahydrofolate + NAD+ <=> 5,10-Methylenetetrahydrofolate + Ammonia + CO2 + NADH + H+ (R01221, EC 1.4.1.27). Catalysed by glycine cleavage system P protein (glycine dehydrogenase) subunit 1: E4K63_03305; glycine cleavage system P protein (glycine dehydrogenase) subunit 2: E4K63_03310; dihydrolipoyl dehydrogenase: lpdA; glycine cleavage system T protein (aminomethyltransferase): gcvT; glycine cleavage system H protein: gcvH (E4K63_03190), gcvH (E4K63_03300).

[Fatty acid biosynthesis, initiation (module M00082, complete in this genome)]
(1) Acetyl-CoA <=> Malonyl-CoA. ATP + Acetyl-CoA + HCO3- <=> ADP + Orthophosphate + Malonyl-CoA (R00742, EC 6.4.1.2). Catalysed by acetyl-CoA carboxylase, biotin carboxylase subunit: accC (E4K63_02560); acetyl-CoA carboxylase carboxyl transferase subunit alpha: E4K63_06715; acetyl-CoA carboxylase carboxyl transferase subunit beta: E4K63_07015; acetyl-CoA carboxylase biotin carboxyl carrier protein: E4K63_02565.
(2) Malonyl-CoA <=> Malonyl-[acyl-carrier protein]. Malonyl-CoA + Acyl-carrier protein <=> CoA + Malonyl-[acyl-carrier protein] (R01626, EC 2.3.1.39). Catalysed by [acyl-carrier-protein] S-malonyltransferase: fabD (E4K63_02060).
(3) From the substrate of step 1: Acetyl-CoA <=> Acetyl-[acyl-carrier protein]. Reaction R01624. No gene is listed for this step.
(4) Acetyl-[acyl-carrier protein] + Malonyl-[acyl-carrier protein] <=> Acetoacetyl-[acp]. Reaction R04355 (fabF), as in step 1 of module M00083.
- Alternative to steps 3-4: Acetyl-CoA + Malonyl-[acyl-carrier protein] <=> Acetoacetyl-[acp]. Acetyl-CoA + Malonyl-[acyl-carrier protein] <=> Acetoacetyl-[acp] + CoA + CO2 (R10707, EC 2.3.1.180). Catalysed by 3-oxoacyl-[acyl-carrier-protein] synthase III: E4K63_02055.

[Lipoic acid biosynthesis, plants and bacteria, octanoyl-ACP => dihydrolipoyl-E2/H (module M00881, complete in this genome)]
(1) Octanoyl-[acp] <=> [Lipoyl-carrier protein E2]-N6-octanoyl-L-lysine. Octanoyl-[acp] + Lipoyl-carrier protein E2 <=> [Lipoyl-carrier protein E2]-N6-octanoyl-L-lysine + Acyl-carrier protein (R12427, EC 2.3.1.181). Catalysed by lipoyl(octanoyl) transferase: lipB (E4K63_04535).
